A KEGG organism pathway
Organism: Brevibacterium sp. JSBI002 (Prokaryotes > Bacteria > Actinomycetota > Brevibacterium)
The steps and any description are KEGG's general ones. This genome's genes are matched to them by orthology.
Only part of this genome's gene assignments is listed here.

Reaction sequence 1 (genes listed for only part of it):
1. L-Glutamate => N-Acetyl-L-glutamate. Reaction R00259.
2. N-Acetyl-L-glutamate => N-Acetyl-L-glutamate 5-phosphate. ATP + N-Acetyl-L-glutamate <=> ADP + N-Acetyl-L-glutamate 5-phosphate (R02649, EC 2.7.2.8). Catalysed by acetylglutamate kinase: argB (LJ362_10380).
3. N-Acetyl-L-glutamate 5-phosphate => N-Acetyl-L-glutamate 5-semialdehyde. N-Acetyl-L-glutamate 5-semialdehyde + Orthophosphate + NADP+ <=> N-Acetyl-L-glutamate 5-phosphate + NADPH + H+ (R03443, EC 1.2.1.38). Catalysed by N-acetyl-gamma-glutamyl-phosphate reductase: argC (LJ362_10390).
4. N-Acetyl-L-glutamate 5-semialdehyde => N-Acetylornithine. Reaction R02283.
5. N-Acetylornithine => L-Ornithine. N-Acetylornithine + H2O <=> Acetate + L-Ornithine (R00669, EC 3.5.1.16). Catalysed by acetylornithine deacetylase: argE (LJ362_16705).

Reaction sequence 2:
1. Carbamoyl phosphate + L-Ornithine => L-Citrulline. Carbamoyl phosphate + L-Ornithine <=> Orthophosphate + L-Citrulline (R01398, EC 2.1.3.3). Catalysed by ornithine carbamoyltransferase: argF (LJ362_10370).
2. L-Citrulline + L-Aspartate => N-(L-Arginino)succinate. ATP + L-Citrulline + L-Aspartate <=> AMP + Diphosphate + N-(L-Arginino)succinate (R01954, EC 6.3.4.5). Catalysed by argininosuccinate synthase: argG (LJ362_14645).
3. N-(L-Arginino)succinate => L-Arginine + Fumarate. N-(L-Arginino)succinate <=> Fumarate + L-Arginine (R01086, EC 4.3.2.1). Catalysed by argininosuccinate lyase: argH (LJ362_10360).

Reaction sequence 3 (genes listed for only part of it):
1. Ammonia => L-Glutamine. ATP + L-Glutamate + Ammonia <=> ADP + Orthophosphate + L-Glutamine (R00253, EC 6.3.1.2). Catalysed by glutamine synthetase: LJ362_02950, glnA (LJ362_08150).
2. L-Glutamine => Carbamoyl phosphate. 2 ATP + L-Glutamine + HCO3- + H2O <=> 2 ADP + Orthophosphate + L-Glutamate + Carbamoyl phosphate (R00575, EC 6.3.5.5). Catalysed by carbamoyl-phosphate synthase small subunit: carA (LJ362_09100).
3. Carbamoyl phosphate => L-Citrulline. Reaction R01398 (argF), as in step 1 of reaction sequence 2.
4. L-Citrulline => N-(L-Arginino)succinate. Reaction R01954 (argG), as in step 2 of reaction sequence 2.
5. N-(L-Arginino)succinate => L-Arginine. Reaction R01086 (argH), as in step 3 of reaction sequence 2.
6. L-Arginine => CO2 + Ammonia. Reaction R13308.

Further reactions:
N-Acetyl-L-citrulline => L-Citrulline. N-Acetyl-L-citrulline + H2O <=> Acetate + L-Citrulline (R09107, EC 3.5.1.16). Catalysed by acetylornithine deacetylase: argE.
L-Glutamate <=> Ammonia. L-Glutamate + NAD+ + H2O <=> 2-Oxoglutarate + Ammonia + NADH + H+ (R00243, EC 1.4.1.2). Catalysed by glutamate dehydrogenase: LJ362_06110.
L-Glutamate <=> Ammonia. L-Glutamate + NADP+ + H2O <=> 2-Oxoglutarate + Ammonia + NADPH + H+ (R00248, EC 1.4.1.4). Catalysed by glutamate dehydrogenase (NADP+): gdhA (LJ362_05090).
L-Glutamine => Ammonia. L-Glutamine + H2O <=> L-Glutamate + Ammonia (R00256, EC 3.5.1.2, 6.3.5.5). Catalysed by carbamoyl-phosphate synthase small subunit: carA; phosphoribosylformylglycinamidine synthase subunit PurQ / glutaminase: purQ (LJ362_02790).

The pathway described above: Arginine biosynthesis - Brevibacterium sp. JSBI002
KEGG pathway brej00220
Class: Metabolism > Amino acid metabolism

Modules complete in this genome:
Ornithine biosynthesis, glutamate => ornithine (M00028)
Arginine biosynthesis, ornithine => arginine (M00844)
